Lactobacillus paracasei subsp. paracasei CNCM I-4270 (Tjmoutinho/Lactobacillus): Glycolysis / Gluconeogenesis
Organism: Lacticaseibacillus paracasei subsp. paracasei
23 reactions and 34 genes.
The model file names no subsystems; reactions are grouped by the subsystem or pathway that their identifiers have in BiGG, VMH, KEGG or MetaCyc, so a group may be only a fragment of its pathway.

- ATP + Oxaloacetate -> ADP + CO2 + Phosphoenolpyruvate in the cytosol. ATP:oxaloacetate carboxy-lyase (transphosphorylating;phosphoenolpyruvate-forming) (EC 4.1.1.49), encoded by 1256202_._3_._peg_._1460.
- Oxaloacetate + ITP <-> CO2 + Phosphoenolpyruvate + IDP in the cytosol. ITP:oxaloacetate carboxy-lyase (adding ITP; phosphoenolpyruvate-forming) (EC 4.1.1.32), encoded by 1256202_._3_._peg_._2048.
- ATP + Pyruvate <-> ADP + Phosphoenolpyruvate + H+ in the cytosol. ATP:pyruvate 2-O-phosphotransferase (EC 2.7.1.40), encoded by 1256202_._3_._peg_._2238.
- 2-Phospho-D-glycerate <-> H2O + Phosphoenolpyruvate in the cytosol. 2-phospho-D-glycerate hydro-lyase (phosphoenolpyruvate-forming) (EC 4.2.1.11), encoded by 1256202_._3_._peg_._120 or 1256202_._3_._peg_._78.
- H2O + Salicin-6P -> beta-D-Glucose 6-phosphate + Saligenin in the cytosol. Salicin 6-phosphate glucohydrolase (EC 3.2.1.86), encoded by (1256202_._3_._peg_._2586 or 1256202_._3_._peg_._888) or (1256202_._3_._peg_._2586 or 1256202_._3_._peg_._888).
- beta-D-Glucose 6-phosphate <-> D-fructose-6-phosphate in the cytosol. beta-D-Glucose 6-phosphate ketol-isomerase (EC 5.3.1.9), encoded by 1256202_._3_._peg_._2648 or 1256202_._3_._peg_._2765.
- ATP + beta-D-Glucose <-> ADP + H+ + beta-D-Glucose 6-phosphate in the cytosol. ATP:beta-D-glucose 6-phosphotransferase (EC 2.7.1.1, 2.7.1.2), encoded by 1256202_._3_._peg_._466.
- D-glucose-6-phosphate <-> beta-D-Glucose 6-phosphate in the cytosol. alpha-D-Glucose 6-phosphate ketol-isomerase (EC 5.1.3.15, 5.3.1.9), encoded by 1256202_._3_._peg_._2648 or 1256202_._3_._peg_._2765.
- NAD + Phosphate + Glyceraldehyde3-phosphate <-> NADH + H+ + 1,3-Bisphospho-D-glycerate in the cytosol. D-Glyceraldehyde-3-phosphate:NAD+ oxidoreductase(phosphorylating) (EC 1.2.1.12, 1.2.1.59), encoded by 1256202_._3_._peg_._117 or 1256202_._3_._peg_._1181.
- ATP + 3-Phosphoglycerate <-> ADP + 1,3-Bisphospho-D-glycerate in the cytosol. ATP:3-phospho-D-glycerate 1-phosphotransferase (EC 2.7.2.3), encoded by 1256202_._3_._peg_._118.
- H+ + 1,3-Bisphospho-D-glycerate <-> DPG in the cytosol. 3-phospho-D-glycerate 1,2-phosphomutase (EC 5.4.2.1, 5.4.2.4), encoded by 1256202_._3_._peg_._2470.
- Oxaloacetate + GTP -> CO2 + GDP + Phosphoenolpyruvate in the cytosol. GTP:oxaloacetate carboxy-lyase (adding GTP;phosphoenolpyruvate-forming) (EC 4.1.1.32), encoded by 1256202_._3_._peg_._2048.
- NAD + L-Lactate <-> NADH + Pyruvate + H+ in the cytosol. (S)-Lactate:NAD+ oxidoreductase (EC 1.1.1.27), encoded by (1256202_._3_._peg_._1708 or 1256202_._3_._peg_._1775 or 1256202_._3_._peg_._1850 or 1256202_._3_._peg_._589) or (1256202_._3_._peg_._1708 or 1256202_._3_._peg_._1775 or 1256202_._3_._peg_._1850 or 1256202_._3_._peg_._589).
- Pyruvate + TPP + H+ -> CO2 + 2-Hydroxyethyl-ThPP in the cytosol. pyruvate:thiamin diphosphate acetaldehydetransferase (decarboxylating) (EC 1.2.4.1, 2.2.1.6, 4.1.1.1), encoded by 1256202_._3_._peg_._388 or ((1256202_._3_._peg_._824 or 1256202_._3_._peg_._825) and 1256202_._3_._peg_._826).
- Lipoamide + 2-Hydroxyethyl-ThPP <-> TPP + S-Acetyldihydrolipoamide in the cytosol. 2-(alpha-Hydroxyethyl)thiamine diphosphate:lipoamide (EC 1.2.4.1), encoded by (1256202_._3_._peg_._824 or 1256202_._3_._peg_._825) and 1256202_._3_._peg_._826.
- Acetyl-CoA + Dihydrolipoamide <-> CoA + S-Acetyldihydrolipoamide in the cytosol. acetyl-CoA:enzyme N6-(dihydrolipoyl)lysine S-acetyltransferase (EC 2.3.1.12), encoded by 1256202_._3_._peg_._1417.
- Glyceraldehyde3-phosphate <-> Glycerone-phosphate in the cytosol. D-glyceraldehyde-3-phosphate aldose-ketose-isomerase (EC 5.3.1.1), encoded by 1256202_._3_._peg_._119.
- 2 H+ + 2 Glucose-1-phosphate <-> D-Glucose + alpha-D-glucose-1,6-biphosphate in the cytosol. D-Glucose-1-phosphate:D-glucose-1-phosphate 6-phosphotransferase (EC 2.7.1.41), encoded by 1256202_._3_._peg_._2943 or 1256202_._3_._peg_._2944.
- D-Glucose <-> beta-D-Glucose in the cytosol. D-glucose 1-epimerase (EC 5.1.3.3), encoded by 1256202_._3_._peg_._1737 or 1256202_._3_._peg_._2121 or 1256202_._3_._peg_._2122.
- H2O + Arbutin-6P -> Quinol + beta-D-Glucose 6-phosphate in the cytosol. Arbutin 6-phosphate glucohydrolase (EC 3.2.1.86), encoded by (1256202_._3_._peg_._2586 or 1256202_._3_._peg_._888) or (1256202_._3_._peg_._2586 or 1256202_._3_._peg_._888).
- 2-Phospho-D-glycerate <-> 3-Phosphoglycerate in the cytosol. 2-Phospho-D-glycerate 2,3-phosphomutase (EC 5.4.2.1, 5.4.2.11, 5.4.2.12), encoded by 1256202_._3_._peg_._1844 or 1256202_._3_._peg_._987.
- NAD + Ethanol <-> NADH + H+ + Acetaldehyde in the cytosol. Ethanol:NAD+ oxidoreductase (EC 1.1.1.1, 1.1.1.71), encoded by (1256202_._3_._peg_._2443 or 1256202_._3_._peg_._452) or (1256202_._3_._peg_._2443 or 1256202_._3_._peg_._452).
- Glucose-1-phosphate <-> D-glucose-6-phosphate in the cytosol. alpha-D-Glucose 1-phosphate 1,6-phosphomutase (EC 5.4.2.2, 5.4.2.5), encoded by 1256202_._3_._peg_._157.

Genes: 1256202_._3_._peg_._1460, 1256202_._3_._peg_._824, 1256202_._3_._peg_._825, 1256202_._3_._peg_._826, 1256202_._3_._peg_._2048, 1256202_._3_._peg_._2238, 1256202_._3_._peg_._2586, 1256202_._3_._peg_._888, 1256202_._3_._peg_._117, 1256202_._3_._peg_._1181, 1256202_._3_._peg_._2648, 1256202_._3_._peg_._2765, 1256202_._3_._peg_._1708, 1256202_._3_._peg_._1775, 1256202_._3_._peg_._1850, 1256202_._3_._peg_._589, 1256202_._3_._peg_._119, 1256202_._3_._peg_._1417, 1256202_._3_._peg_._466, 1256202_._3_._peg_._2943, 1256202_._3_._peg_._2944, 1256202_._3_._peg_._118, 1256202_._3_._peg_._1844, 1256202_._3_._peg_._987, 1256202_._3_._peg_._2443, 1256202_._3_._peg_._452, 1256202_._3_._peg_._388, 1256202_._3_._peg_._120, 1256202_._3_._peg_._78, 1256202_._3_._peg_._2470, 1256202_._3_._peg_._157, 1256202_._3_._peg_._1737, 1256202_._3_._peg_._2121, 1256202_._3_._peg_._2122